One subsystem of Path2Models BMID000000142654, a genome-scale metabolic model of Wolbachia endosymbiont of Drosophila simulans wNo: 5 reactions and 6 genes.
The model assigns no subsystems; reactions are grouped by the KEGG pathway of their KEGG reaction, so a group may be only a fragment of its pathway. Arrows are two-way because the pipeline did not curate directions.

1. UDP-N-acetylmuramoyl-L-alanine:D-glutamate ligase(ADP-forming), EC 6.3.2.9
   H(+) + ADP + phosphate + UDP-N-acetylmuramoyl-L-alanyl-D-glutamate(4-) ⇌ UDP-N-acetylmuramoyl-L-alaninate(3-) + ATP + D-glutamate  (intracellular)
   Genes: wNo_02210

2. UDP-N-acetylmuramate:L-alanine ligase (ADP-forming), EC 6.3.2.8
   H(+) + UDP-N-acetylmuramoyl-L-alaninate(3-) + ADP + phosphate ⇌ ATP + L-alanine zwitterion + UDP-N-acetyl-alpha-D-muramate  (intracellular)
   Genes: wNo_00620 or wNo_09540

3. L-Glutamine amidohydrolase, EC 1.4.1.13, 1.4.7.1, 3.5.1.2, 3.5.1.38, 4.3.3.6, 6.3.5.4, 6.3.5.5
   H2O + L-glutamine zwitterion ⇌ NH4(+) + L-glutamate  (intracellular)
   Genes: wNo_11390

4. L-glutamate:NAD+ oxidoreductase (deaminating), EC 1.4.1.2, 1.4.1.3, 1.4.1.4
   H2O + NAD(+) + L-glutamate ⇌ H(+) + NADH(2-) + NH4(+) + 2-oxoglutarate  (intracellular)
   Genes: wNo_00880 or wNo_04980

5. L-Glutamate:NADP+ oxidoreductase (deaminating), EC 1.4.1.13, 1.4.1.2, 1.4.1.3, 1.4.1.4
   H2O + NADP(+) + L-glutamate ⇌ H(+) + NH4(+) + 2-oxoglutarate + NADPH  (intracellular)
   Genes: wNo_00880 or wNo_04980

Genes: wNo_00880, wNo_04980, wNo_00620, wNo_09540, wNo_02210, wNo_11390

Subsystem: D-Glutamine and D-glutamate metabolism